Phenylalanine, tyrosine and tryptophan biosynthesis - Streptococcus pneumoniae ATCC 700669 (serotype 23F ST81 lineage)
KEGG pathway sne00400
Organism: Streptococcus pneumoniae ATCC 700669 (serotype 23F ST81 lineage) (Prokaryotes > Bacteria > Bacilli > Streptococcus)
Projected from a reference pathway through KEGG orthologs, so not all of it need apply to this organism.
Class: Metabolism > Amino acid metabolism

[Tryptophan biosynthesis, chorismate => tryptophan (module M00023, complete in this genome)]
1. Chorismate => Anthranilate. Chorismate + Ammonia <=> Anthranilate + Pyruvate + H2O (R00985, EC 4.1.3.27). Catalysed by anthranilate synthase component I: trpE (SPN23F18370); anthranilate synthase component II: trpG (SPN23F18360). Alternatively: Chorismate + L-Glutamine <=> Anthranilate + Pyruvate + L-Glutamate (R00986, EC 4.1.3.27). Catalysed by anthranilate synthase component I: trpE; anthranilate synthase component II: trpG.
2. Anthranilate <=> N-(5-Phospho-D-ribosyl)anthranilate. N-(5-Phospho-D-ribosyl)anthranilate + Diphosphate <=> Anthranilate + 5-Phospho-alpha-D-ribose 1-diphosphate (R01073, EC 2.4.2.18). Catalysed by anthranilate phosphoribosyltransferase: trpD (SPN23F18350).
3. N-(5-Phospho-D-ribosyl)anthranilate <=> 1-(2-Carboxyphenylamino)-1-deoxy-D-ribulose 5-phosphate (R03509, EC 5.3.1.24). Catalysed by phosphoribosylanthranilate isomerase: trpF (SPN23F18330).
4. 1-(2-Carboxyphenylamino)-1-deoxy-D-ribulose 5-phosphate <=> Indoleglycerol phosphate. 1-(2-Carboxyphenylamino)-1-deoxy-D-ribulose 5-phosphate <=> Indoleglycerol phosphate + CO2 + H2O (R03508, EC 4.1.1.48). Catalysed by indole-3-glycerol phosphate synthase: trpC (SPN23F18340).
5. Indoleglycerol phosphate <=> L-Tryptophan. L-Serine + Indoleglycerol phosphate <=> L-Tryptophan + D-Glyceraldehyde 3-phosphate + H2O (R02722, EC 4.2.1.20). Catalysed by tryptophan synthase alpha chain: trpA (SPN23F18310); tryptophan synthase beta chain: trpB (SPN23F18320).

[Shikimate pathway, phosphoenolpyruvate + erythrose-4P => chorismate (module M00022, partly present)]
1. Phosphoenolpyruvate + D-Erythrose 4-phosphate => 2-Dehydro-3-deoxy-D-arabino-heptonate 7-phosphate. Phosphoenolpyruvate + D-Erythrose 4-phosphate + H2O <=> 2-Dehydro-3-deoxy-D-arabino-heptonate 7-phosphate + Orthophosphate (R01826, EC 2.5.1.54). Catalysed by 3-deoxy-7-phosphoheptulonate synthase: aroF (SPN23F16990), aroF1 (SPN23F17000).
2. 2-Dehydro-3-deoxy-D-arabino-heptonate 7-phosphate => 3-Dehydroquinate. 2-Dehydro-3-deoxy-D-arabino-heptonate 7-phosphate <=> 3-Dehydroquinate + Orthophosphate (R03083, EC 4.2.3.4). Catalysed by 3-dehydroquinate synthase: aroB (SPN23F13410).
3. 3-Dehydroquinate <=> 3-Dehydroshikimate. 3-Dehydroquinate <=> 3-Dehydroshikimate + H2O (R03084, EC 4.2.1.10). Catalysed by 3-dehydroquinate dehydratase I: aroD (SPN23F13430).
4. 3-Dehydroshikimate <=> Shikimate. Reaction R02413. No gene is listed for this step.
5. Shikimate => Shikimate 3-phosphate. ATP + Shikimate <=> ADP + Shikimate 3-phosphate (R02412, EC 2.7.1.71). Catalysed by shikimate kinase: aroK (SPN23F13360).
6. Shikimate 3-phosphate <=> 5-O-(1-Carboxyvinyl)-3-phosphoshikimate. Phosphoenolpyruvate + Shikimate 3-phosphate <=> Orthophosphate + 5-O-(1-Carboxyvinyl)-3-phosphoshikimate (R03460, EC 2.5.1.19). Catalysed by 3-phosphoshikimate 1-carboxyvinyltransferase: aroA (SPN23F13370).
7. 5-O-(1-Carboxyvinyl)-3-phosphoshikimate => Chorismate. 5-O-(1-Carboxyvinyl)-3-phosphoshikimate <=> Chorismate + Orthophosphate (R01714, EC 4.2.3.5). Catalysed by chorismate synthase: aroF (SPN23F13400).

[Phenylalanine biosynthesis, chorismate => phenylpyruvate => phenylalanine (module M00024, partly present)]
1. Chorismate <=> Prephenate (R01715, EC 5.4.99.5). Catalysed by chorismate mutase: SPN23F11900.
2. Prephenate => Phenylpyruvate. Prephenate <=> Phenylpyruvate + H2O + CO2 (R01373, EC 4.2.1.51). Catalysed by prephenate dehydratase: pheA (SPN23F13350).
3. Phenylpyruvate <=> L-Phenylalanine. Reaction R00694. No gene is listed for this step.

[Further reactions]
- Prephenate <=> 3-(4-Hydroxyphenyl)pyruvate. Prephenate + NAD+ <=> 3-(4-Hydroxyphenyl)pyruvate + CO2 + NADH + H+ (R01728, EC 1.3.1.12). Catalysed by prephenate dehydrogenase: tyrA (SPN23F13390).
- L-Arogenate => L-Phenylalanine. L-Arogenate <=> L-Phenylalanine + H2O + CO2 (R00691, EC 4.2.1.51). Catalysed by prephenate dehydratase: pheA.
- Indoleglycerol phosphate <=> Indole. Indoleglycerol phosphate <=> Indole + D-Glyceraldehyde 3-phosphate (R02340, EC 4.2.1.20). Catalysed by tryptophan synthase alpha chain: trpA; tryptophan synthase beta chain: trpB.
- Indole => L-Tryptophan. L-Serine + Indole <=> L-Tryptophan + H2O (R00674, EC 4.2.1.20). Catalysed by tryptophan synthase alpha chain: trpA; tryptophan synthase beta chain: trpB.

[Modules complete in this genome]
- Tryptophan biosynthesis, chorismate => tryptophan (M00023)
